AGORA2 Bacteroides ovatus CL03T12C18: Pentose and glucuronate interconversions
Organism: Bacteroides ovatus CL03T12C18
26 reactions and 56 genes.

reaction | equation | compartment | EC | gene rule | PMID
arabinose-5-phosphate isomerase | D-ribulose 5-phosphate(2-) <=> D-Arabinose 5-phosphate | cytosol | 5.3.1.13 | HMPREF1070_RS22925 or (HMPREF1070_RS18685 or HMPREF1070_RS23320) | -
altronate hydrolase | D-Altronate => 2-Dehydro-3-deoxy-D-gluconate + H2O | cytosol | 4.2.1.7 | HMPREF1070_RS13440 or WP_004303833.1 | -
2-dehydro-3-deoxygluconokinase | 2-Dehydro-3-deoxy-D-gluconate + ATP => 2-Dehydro-3-deoxy-D-gluconate 6-phosphate + ADP + H+ | cytosol | 2.7.1.178, 2.7.1.45 | HMPREF1070_RS13430 | -
2-deoxy-D-gluconate 3-dehydrogenase | 2-Dehydro-3-deoxy-D-gluconate + NAD+ <=> 2,5-Diketo-3-deoxy-D-gluconate + H+ + NADH | cytosol | - | HMPREF1070_RS00955 or HMPREF1070_RS23315 | -
L-arabinose isomerase | L-arabinose <=> L-Ribulose | cytosol | 5.3.1.4 | (HMPREF1070_RS05180 or araA) or (WP_032848898.1 or WP_004326179.1 or WP_004309166.1 or HMPREF1070_RS05130) | -
2-deoxy-D-gluconate 3-dehydrogenase | 2-Deoxy-D-gluconate + NAD+ <=> 3-Dehydro-2-deoxy-D-gluconate + H+ + NADH | cytosol | - | HMPREF1070_RS00955 or HMPREF1070_RS23315 | -
D ribose aldose ketose isomerase | D-ribose <=> D-ribulose | cytosol | - | HMPREF1070_RS13220 | -
GDP-L-gulose-epimerase | GDP-L-gulose <=> GDP-L-galactose | cytosol | - | HMPREF1070_RS12865 | -
D-Gluconate:NAD+ 5-oxidoreductase | D-gluconate + NAD+ <=> 5-Dehydro-D-gluconate + H+ + NADH | cytosol | - | Bovatus_RS16125 | -
D-Galactono-1,4-lactone hydroxyacylhydrolase | gamma-D-Galactonolactone + H2O <=> D-Galactonate + H+ | cytosol | - | WP_032848766.1 | -
ATP:D-galacturonate 1-phosphotransferase | ATP + D-Galacturonate <=> ADP + D-Galacturonate 1-phosphate | cytosol | - | WP_032848574.1 or HMPREF1070_RS14475 or HMPREF1070_RS02285 | -
glucuronate isomerase (D-glucuronate) | D-glucuronate <=> D-Fructuronate | cytosol | 5.3.1.12 | (HMPREF1070_RS11155 or uxaC) or WP_004304030.1 | -
Mannonate oxidoreductase | D-Mannonate + NAD+ <=> D-Fructuronate + H+ + NADH | cytosol | 1.1.1.57 | HMPREF1070_RS14765 or HMPREF1070_RS05905 | -
glucuronate isomerase (D-galacturonate) | D-Galacturonate <=> D-Tagaturonate | cytosol | 5.3.1.12 | (uxaC or HMPREF1070_RS11155) or WP_004304030.1 | -
tagaturonate reductase | D-Altronate + NAD+ <=> H+ + NADH + D-Tagaturonate | cytosol | 1.1.1.58 | HMPREF1070_RS11145 or Bovatus_RS03930 | -
lacaldehyde reductase (R-propane-1,2-diol forming) | H+ + (R)-lactaldehyde + NADH <=> (R)-propane-1,2-diol + NAD+ | cytosol | 1.1.1.77 | HMPREF1070_RS20495 or WP_004304988.1 | -
D-mannonate hydrolyase | D-Mannonate => 2-Dehydro-3-deoxy-D-gluconate + H2O | cytosol | 4.2.1.8 | WP_008774956.1 or HMPREF1070_RS05900 or HMPREF1070_RS14770 or WP_004304108.1 | -
L-ribulose-5-phosphate 3-epimerase | L-Ribulose 5-phosphate <=> L-Xylulose 5-phosphate | cytosol | 5.1.3.22, 5.-.-.- | 997886.3.1506_38.peg | -
L-ribulose-phosphate 4-epimerase | L-Ribulose 5-phosphate <=> D-xylulose 5-phosphate(2-) | cytosol | 5.1.3.4 | (Bovatus_RS01020 or HMPREF1070_RS05175) or (HMPREF1070_RS04800 or HMPREF1070_RS23880 or WP_032849060.1 or HMPREF1070_RS04675 or WP_004307229.1) | -
Rhamnulokinase | ATP + L-xylulose <=> ADP + H+ + L-Xylulose 1-phosphate | cytosol | 2.7.1.5 | rhaB or HMPREF1070_RS20515 | -
UDP galactose:undecaprenyl-phosphate galactose phosphotransferase | Undecaprenyl phosphate + UDP-D-galactose(2-) <=> alpha-D-Galactosyl-diphosphoundecaprenol + UMP | cytosol | - | HMPREF1070_RS13250 or HMPREF1070_RS12795 | -
UDP-N-acetyl-D-glucosaminuronate 4-epimerase | UDP-N-acetyl-D-glucosaminouronate <=> UDP-N-acetyl-D-galactosaminuronic acid | cytosol | - | HMPREF1070_RS12865 | -
UDP-glucose 4,6-hydro-lyase (UDP-4-dehydro-6-deoxy-D-glucose-forming) | UDPglucose <=> H2O + UDP-4-dehydro-6-deoxy-D-glucose | cytosol | - | WP_004304108.1 or HMPREF1070_RS14770 or HMPREF1070_RS05900 or WP_008774956.1 | -
UDPglucoseNAD+ oxidoreductase | H2O + 2 NAD+ + UDPglucose <=> 3 H+ + 2 NADH + UDP-D-glucuronate | cytosol | 1.1.1.22 | WP_004325733.1 or (HMPREF1070_RS12870 or Bovatus_RS03910 or HMPREF1070_RS11125) | -
UDPglucuronate 4-epimerase | UDP-D-glucuronate <=> UDPgalacturonate | cytosol | - | WP_004311398.1 or HMPREF1070_RS03465 | -
xylose isomerase | aldehydo-D-xylose <=> D-xylulose | cytosol | 5.3.1.5 | (xylA or HMPREF1070_RS11260) or (Bovatus_RS10660 or HMPREF1070_RS08800) | -

Genes: HMPREF1070_RS22925, HMPREF1070_RS18685, HMPREF1070_RS23320, HMPREF1070_RS13440, WP_004303833.1, HMPREF1070_RS05180, araA, WP_032848898.1, WP_004326179.1, WP_004309166.1, HMPREF1070_RS05130, HMPREF1070_RS13430, HMPREF1070_RS00955, HMPREF1070_RS23315, HMPREF1070_RS13220, HMPREF1070_RS12865, Bovatus_RS16125, WP_032848766.1, WP_032848574.1, HMPREF1070_RS14475, HMPREF1070_RS02285, HMPREF1070_RS11155, uxaC, WP_004304030.1, HMPREF1070_RS20495, WP_004304988.1, HMPREF1070_RS14765, HMPREF1070_RS05905, WP_008774956.1, HMPREF1070_RS05900, HMPREF1070_RS14770, WP_004304108.1, 997886.3.1506_38.peg, Bovatus_RS01020, HMPREF1070_RS05175, HMPREF1070_RS04800, HMPREF1070_RS23880, WP_032849060.1, HMPREF1070_RS04675, WP_004307229.1, rhaB, HMPREF1070_RS20515, HMPREF1070_RS11145, Bovatus_RS03930, HMPREF1070_RS13250, HMPREF1070_RS12795, WP_004325733.1, HMPREF1070_RS12870, Bovatus_RS03910, HMPREF1070_RS11125, WP_004311398.1, HMPREF1070_RS03465, xylA, HMPREF1070_RS11260, Bovatus_RS10660, HMPREF1070_RS08800